queuosine biosynthesis III (queuosine salvage);queuosine biosynthesis I (de novo) in an organism that the file does not name
Subsystem of Halo_GEM_v1.1 (Halo-GEM), a genome-scale metabolic model of an organism that the file does not name. It holds 3 reactions and 3 genes.

1. preQ1 tRNA-ribosyltransferase;tRNA-guanine transglycosylase (RXN0-1321), EC 2.4.2.29
   7-aminomethyl-7-deazaguanine + 16S rRNA guanine => Guanine + a 7-aminomethyl-7-deazaguanine at position 34 of a tRNA containing GUN anticodon  (cytosol)
   Genes: TD01GL000671

2. tRNA preQ134 S-adenosylmethionine ribosyltransferase-isomerase;S-adenosylmethionine--tRNA ribosyltransferase-isomerase (RXN0-1342), EC 2.4.99.17
   S-Adenosyl-L-methionine + a 7-aminomethyl-7-deazaguanine at position 34 of a tRNA containing GUN anticodon => Adenine + L-Methionine + H+ + a tRNA epoxyqueuosine  (cytosol)
   Genes: TD01GL000672

3. epoxyqueuosine reductase (RXN-12104), EC 1.17.99.6
   A(H2) + a tRNA epoxyqueuosine => an oxidized electron carrier + H2O + a queuosine34 in tRNA  (cytosol)
   Genes: TD01GL002382

Genes: TD01GL000672, TD01GL000671, TD01GL002382